One subsystem of Path2Models BMID000000141547, a genome-scale metabolic model of Bacillus subtilis subsp. subtilis str. RO-NN-1: 3 reactions and 3 genes.
The model assigns no subsystems; reactions are grouped by the KEGG pathway of their KEGG reaction, so a group may be only a fragment of its pathway. Arrows are two-way because the pipeline did not curate directions.

reaction | equation | compartment | EC | gene rule | PMID
L-Valine:2-oxoglutarate aminotransferase | 3-methyl-2-oxobutanoate + L-glutamate <-> L-valine zwitterion + 2-oxoglutarate | intracellular | 2.6.1.42, 2.6.1.6 | I33_0278 or I33_4011 or I33_2486 | -
L-Isoleucine:2-oxoglutarate aminotransferase | 2-oxoglutarate + L-isoleucine zwitterion <-> (S)-3-methyl-2-oxovalerate + L-glutamate | intracellular | 2.6.1.42, 2.6.1.67 | I33_0278 or I33_4011 or I33_2486 | -
L-Leucine:2-oxoglutarate aminotransferase | 4-methyl-2-oxopentanoate + L-glutamate <-> L-leucine zwitterion + 2-oxoglutarate | intracellular | 2.6.1.42, 2.6.1.6, 2.6.1.67 | I33_0278 or I33_4011 or I33_2486 | -

Subsystem: Glucosinolate biosynthesis